One subsystem of 892 (emmaatlls/git_repository_emma), a genome-scale metabolic model of an organism or community that the file does not name: 25 reactions and 41 genes.
The model file names no subsystems; reactions are grouped by the subsystem or pathway that their identifiers have in BiGG, VMH, KEGG or MetaCyc, so a group may be only a fragment of its pathway.

1. 3-hydroxyisobutyryl-CoA hydrolase, EC 3.1.2.4
   (S)-3-Hydroxyisobutyryl-CoA + H2O => 3-Hydroxy-2-methylpropanoate + CoA + H+  (cytosol)
   Genes: OIDAAP_01791
   MetaNetX MNXR137943

2. 3-hydroxyisobutyrate dehydrogenase, EC 1.1.1.35
   3-Hydroxy-2-methylpropanoate + NAD+ => H+ + (S)-Methylmalonate semialdehyde + NADH  (cytosol)
   Genes: OIDAAP_03929
   MetaNetX MNXR100633

3. L 3 aminoisobutyrate transaminase
   L-Alanine + (S)-Methylmalonate semialdehyde <=> L-3-Amino-isobutanoate + Pyruvate  (cytosol)
   Genes: OIDAAP_04616

4. 2-aceto-2-hydroxybutanoate synthase, EC 2.2.1.6
   2-Oxobutanoate + H+ + Pyruvate => (S)-2-Aceto-2-hydroxybutanoate + CO2  (cytosol)
   Genes: OIDAAP_02612 or OIDAAP_03545 or OIDAAP_05333 or OIDAAP_05978 or OIDAAP_06138 or (OIDAAP_05333 and OIDAAP_05336)
   Rhea 27654, 27655; KEGG R08648; MetaNetX MNXR95260

5. Ketol-acid reductoisomerase (2-Acetolactate), EC 1.1.1.86
   (S)-2-Aceto-2-hydroxybutanoate + H+ + NADPH <=> (R)-2,3-Dihydroxy-3-methylpentanoate + NADP+  (cytosol)
   Genes: OIDAAP_05341
   Rhea 13493, 13494; MetaNetX MNXR100902

6. Dihydroxy-acid dehydratase (2,3-dihydroxy-3-methylpentanoate), EC 4.2.1.9
   (R)-2,3-Dihydroxy-3-methylpentanoate => (S)-3-Methyl-2-oxopentanoate + H2O  (cytosol)
   Genes: OIDAAP_00178 or OIDAAP_03942 or OIDAAP_04889 or OIDAAP_06097
   Rhea 27694, 27695; KEGG R05070; MetaNetX MNXR97359

7. Isoleucine transaminase, EC 2.6.1.42
   2-Oxoglutarate + L-Isoleucine <=> (S)-3-Methyl-2-oxopentanoate + L-Glutamate  (cytosol)
   Genes: OIDAAP_02328 or OIDAAP_05028
   Rhea 24801, 24802; KEGG R02199; MetaNetX MNXR96228

8. Leucine transaminase, EC 2.6.1.42, 2.6.1.6, 2.6.1.67
   2-Oxoglutarate + L-Leucine <=> 4-Methyl-2-oxopentanoate + L-Glutamate  (cytosol)
   Genes: OIDAAP_02328 or OIDAAP_05028
   Rhea 18321, 18322; KEGG R01090; MetaNetX MNXR96229

9. Leucine transaminase (irreversible), EC 2.6.1.42, 2.6.1.6, 2.6.1.67
   4-Methyl-2-oxopentanoate + L-Glutamate => 2-Oxoglutarate + L-Leucine  (cytosol)
   Genes: OIDAAP_02328
   Rhea 18321, 18322; KEGG R01090; MetaNetX MNXR96229

10. Valine transaminase, EC 2.6.1.42, 2.6.1.6
   2-Oxoglutarate + L-Valine <=> 3-Methyl-2-oxobutanoate + L-Glutamate  (cytosol)
   Genes: OIDAAP_02328 or OIDAAP_02569
   Rhea 24813, 24814; KEGG R01214; MetaNetX MNXR96230

11. 2-isopropylmalate synthase, EC 2.3.3.13
   3-Methyl-2-oxobutanoate + Acetyl-CoA + H2O => 3-Carboxy-3-hydroxy-4-methylpentanoate + CoA + H+  (cytosol)
   Genes: OIDAAP_01968 or OIDAAP_05358
   Rhea 21524, 21525; KEGG R01213; MetaNetX MNXR100879

12. 2-isopropylmalate hydratase, EC 4.2.1.33
   2-Isopropylmaleate + H2O <=> 3-Carboxy-3-hydroxy-4-methylpentanoate  (cytosol)
   Genes: OIDAAP_05075 or (OIDAAP_05071 and OIDAAP_05075)
   Rhea 16293, 16294; KEGG R03968; MetaNetX MNXR100826

13. Valine-pyruvate aminotransferase, EC 2.6.1.66
   3-Methyl-2-oxobutanoate + L-Alanine <=> Pyruvate + L-Valine  (cytosol)
   Genes: OIDAAP_04597 or OIDAAP_06166
   Rhea 22912, 22913; KEGG R01215; MetaNetX MNXR105217

14. Acetolactate synthase, EC 2.2.1.6
   H+ + 2 Pyruvate => (S)-2-Acetolactate + CO2  (cytosol)
   Genes: OIDAAP_02563 or OIDAAP_02612 or OIDAAP_05159 or OIDAAP_05333 or OIDAAP_05978 or OIDAAP_06138 or (OIDAAP_05333 and OIDAAP_05336)
   Rhea 25249, 25250; KEGG R00226; MetaNetX MNXR95271

15. Ketol-acid reductoisomerase (2,3-dihydroxy-3-methylbutanoate), EC 1.1.1.383, 1.1.1.86
   (R)-2,3-Dihydroxy-3-methylbutanoate + NADP+ <=> (S)-2-Acetolactate + H+ + NADPH  (cytosol)
   Genes: OIDAAP_05341
   Rhea 22068, 22069; KEGG R04439; MetaNetX MNXR97523

16. Acyl CoA dehydrogenase  isobutyryl CoA, EC 1.3.99.2
   2 Isobutyryl-CoA + O2 => 2 2-Methylprop-2-enoyl-CoA + 2 H2O  (cytosol)
   Genes: OIDAAP_02567
   MetaNetX MNXR95362

17. Dihydroxy-acid dehydratase (2,3-dihydroxy-3-methylbutanoate), EC 4.2.1.9
   (R)-2,3-Dihydroxy-3-methylbutanoate => 3-Methyl-2-oxobutanoate + H2O  (cytosol)
   Genes: OIDAAP_00178 or OIDAAP_03942 or OIDAAP_04889 or OIDAAP_06097
   Rhea 24809, 24810; KEGG R04441; MetaNetX MNXR97358

18. 3-isopropylmalate dehydrogenase, EC 1.1.1.85
   3-Carboxy-2-hydroxy-4-methylpentanoate + NAD+ => 3-Carboxy-4-methyl-2-oxopentanoate + H+ + NADH  (cytosol)
   Genes: OIDAAP_00460 or OIDAAP_01786 or OIDAAP_02340 or OIDAAP_04184 or OIDAAP_05121
   Rhea 10892, 10893; KEGG R04426; MetaNetX MNXR100878

19. 2-Oxo-4-methyl-3-carboxypentanoate decarboxylation, EC 1.1.1.85
   3-Carboxy-4-methyl-2-oxopentanoate + H+ => 4-Methyl-2-oxopentanoate + CO2  (cytosol)
   Genes: OIDAAP_01786 (can also be spontaneous)
   Rhea 25078, 25079; KEGG R01652; MetaNetX MNXR102180

20. 3-isopropylmalate dehydratase, EC 4.2.1.33
   3-Carboxy-2-hydroxy-4-methylpentanoate <=> 2-Isopropylmaleate + H2O  (cytosol)
   Genes: OIDAAP_05075 or (OIDAAP_05071 and OIDAAP_05075)
   Rhea 10676, 10677; KEGG R04001; MetaNetX MNXR100827

21. Isovaleryl CoA synthetase
   3-Methylbutanoic acid + ATP + CoA => AMP + Isovaleryl-CoA + Diphosphate  (cytosol)
   Genes: OIDAAP_04697

22. MB2CFO
   FAD + 2-methylbutanoyl-CoA => Trans-2-Methylbut-2-enoyl-CoA + FADH2 + 4 H+  (cytosol)
   Genes: OIDAAP_01869 or OIDAAP_02567

23. Methylmalonate semialdehyde dehydrogenase, EC 1.2.1.27
   2-Methyl-3-oxopropanoate + CoA + NAD+ => CO2 + NADH + Propanoyl-CoA  (cytosol)
   Genes: OIDAAP_02625 or OIDAAP_03299
   KEGG R00922; MetaNetX MNXR101662

24. L-threonine deaminase, EC 4.3.1.19
   L-Threonine => 2-Oxobutanoate + Ammonium  (cytosol)
   Genes: OIDAAP_01189 or OIDAAP_01794 or OIDAAP_02509 or OIDAAP_03440 or OIDAAP_03781 or OIDAAP_05177
   Rhea 22108, 22109; KEGG R00996; MetaNetX MNXR104714

25. Isoleucine biosynthesi step i
   2-Oxobutanoate + Hydroxy ethyl Thiamin diphosphate => (S)-2-Aceto-2-hydroxybutanoate + Thiamine diphosphate  (cytosol)
   Genes: OIDAAP_02612 or OIDAAP_05333 or OIDAAP_05978
   MetaNetX MNXR105294

Genes: OIDAAP_04616, OIDAAP_01791, OIDAAP_02612, OIDAAP_03545, OIDAAP_05333, OIDAAP_05978, OIDAAP_06138, OIDAAP_05336, OIDAAP_02563, OIDAAP_05159, OIDAAP_02567, OIDAAP_00178, OIDAAP_03942, OIDAAP_04889, OIDAAP_06097, OIDAAP_03929, OIDAAP_02328, OIDAAP_05028, OIDAAP_00460, OIDAAP_01786, OIDAAP_02340, OIDAAP_04184, OIDAAP_05121, OIDAAP_05075, OIDAAP_05071, OIDAAP_01968, OIDAAP_05358, OIDAAP_04697, OIDAAP_05341, OIDAAP_01869, OIDAAP_02625, OIDAAP_03299, OIDAAP_01189, OIDAAP_01794, OIDAAP_02509, OIDAAP_03440, OIDAAP_03781, OIDAAP_05177, OIDAAP_02569, OIDAAP_04597, OIDAAP_06166

Subsystem: Valine, leucine, and isoleucine metabolism